AAA044N04 (celawson87/reverseEcology): Lysine biosynthesis
Organism: an organism or community that the file does not name
3 reactions and 3 genes.
The model file names no subsystems; reactions are grouped by the subsystem or pathway that their identifiers have in BiGG, VMH, KEGG or MetaCyc, so a group may be only a fragment of its pathway.

1. LL-2,6-Diaminoheptanedioate 2-epimerase, EC 5.1.1.7
   LL-2,6-Diaminopimelate ⇌ meso-2,6-Diaminopimelate  (cytosol)
   Genes: AAA044N04_CDS_1639

2. meso-2,6-Diaminoheptanedioate carboxy-lyase, EC 4.1.1.20
   H+ + meso-2,6-Diaminopimelate → CO2 + L-Lysine  (cytosol)
   Genes: AAA044N04_CDS_1386

3. Succinyl-CoA:2,3,4,5-tetrahydropyridine-2,6-dicarboxylate, EC 2.3.1.117
   CoA + N-Succinyl-L-2-amino-6-oxopimelate → H2O + Succinyl-CoA + tetrahydrodipicolinate  (cytosol)
   Genes: AAA044N04_CDS_2167

Genes: AAA044N04_CDS_1639, AAA044N04_CDS_1386, AAA044N04_CDS_2167